One subsystem of Model Exported from COBRA Toolbox (emilpaulitz/PCM), a genome-scale metabolic model of Arabidopsis thaliana: 3 reactions and 3 genes.

- beta-Carotene ⇌ 9-cis-beta-Carotene in the chloroplast. beta-carotene 9-cis-all-trans isomerase (EC 5.2.1.14), encoded by D27.
- O2, oxygen + 9-cis-beta-Carotene ⇌ 9-cis-10'-Apo-beta-carotenal + beta-Ionone in the chloroplast. 9-cis-beta-carotene:O2 oxidoreductase (9',10'-cleaving) (EC 1.13.11.68), encoded by CCD7.
- 2 O2, oxygen + 9-cis-10'-Apo-beta-carotenal ⇌ Carlactone + (2E,4E,6E)-7-Hydroxy-4-methylhepta-2,4,6-trienal in the chloroplast. 9-cis-10'-apo-beta-carotenal:O2 oxidoreductase (14,15-cleaving, carlactone-forming) (EC 1.13.11.69), encoded by CCD8.

Genes: D27, CCD7, CCD8

Subsystem: MetaCyc:5-deoxystrigol biosynthesis